Phenylpropanoid biosynthesis in Campylobacter jejuni subsp jejuni 1893
Subsystem of AGORA2 Campylobacter jejuni subsp jejuni 1893, a genome-scale metabolic model of Campylobacter jejuni subsp jejuni 1893, version 2.01. It holds 4 reactions and 2 genes.

reaction | equation | compartment | EC | gene rule | PMID
CALDHOR: Coniferyl aldehyde:NADP oxidoreductase | Coniferaldehyde + H2O + NADP+ <-> Ferulate + 2 H+ + NADPH | cytosol | - | CJE79_RS06670 or WP_002872007.1 | -
CALDOR: Coniferyl aldehyde:NAD oxidoreductase | Coniferaldehyde + H2O + NAD+ <-> Ferulate + 2 H+ + NADH | cytosol | - | WP_002872007.1 or CJE79_RS06670 | -
SALDOR: sinapoyl aldehyde:NADP oxidoreductase | H2O + NADP+ + Sinapaldehyde <-> 2 H+ + NADPH + Sinapate | cytosol | - | CJE79_RS06670 or WP_002872007.1 | -
SPLALDOR: sinapoyl aldehyde:NAD oxidoreductase | H2O + NAD+ + Sinapaldehyde <-> 2 H+ + NADH + Sinapate | cytosol | - | WP_002872007.1 or CJE79_RS06670 | -

Genes: CJE79_RS06670, WP_002872007.1